742743.3 (emmamglass/ProbioticsAndWomensHealth): genome-scale metabolic model of Dialister succinatiphilus YIT 11850
File 742743.3.sbml in the GitHub repository emmamglass/ProbioticsAndWomensHealth.

The model has 957 reactions, 1053 metabolites and 661 genes. Metabolites by compartment: cytosol 1001, extracellular 52.
The model file names no subsystems; reactions are grouped by the subsystem or pathway that their identifiers have in BiGG, VMH, KEGG or MetaCyc, so a group may be only a fragment of its pathway.

Subsystems (reactions, genes):
- Reactions with no subsystem: 90, 84
- Purine metabolism: 69, 62
- Pyrimidine metabolism: 66, 44
- Exchange and demand reactions: 53, 0
- Porphyrin and chlorophyll metabolism: 44, 45
- Transport: 44, 0
- Fatty acid biosynthesis: 31, 11
- Cysteine and methionine metabolism: 25, 27
- Arginine and proline metabolism: 21, 23
- Phenylalanine, tyrosine and tryptophan biosynthesis: 19, 37
- Glycine, serine and threonine metabolism: 19, 25
- Lipopolysaccharide biosynthesis: 19, 25
- Glycolysis / Gluconeogenesis: 19, 24
- Alanine, aspartate and glutamate metabolism: 16, 22
- One carbon pool by folate: 16, 14
- Folate biosynthesis: 15, 12
- Nicotinate and nicotinamide metabolism: 15, 17
- Pentose phosphate pathway: 14, 15
- Lysine biosynthesis: 13, 18
- Riboflavin metabolism: 12, 11
- Glycerophospholipid metabolism: 12, 12
- Histidine metabolism: 11, 12
- Pantothenate and CoA biosynthesis: 11, 7
- Ubiquinone and other terpenoid-quinone biosynthesis: 10, 14
- Phenylalanine metabolism: 10, 17
- Terpenoid backbone biosynthesis: 10, 8
- Drug metabolism - other enzymes: 9, 11
- Valine, leucine and isoleucine degradation: 8, 11
- Pyruvate metabolism: 8, 15
- Valine, leucine and isoleucine biosynthesis: 8, 4
- Amino sugar and nucleotide sugar metabolism: 8, 7
- Methane metabolism: 8, 7
- Selenocompound metabolism: 7, 16
- Galactose metabolism: 7, 6
- Vitamin B6 metabolism: 7, 5
- Glyoxylate and dicarboxylate metabolism: 7, 9
- Thiamine metabolism: 7, 8
- Peptidoglycan biosynthesis: 6, 8
- Benzoate degradation: 6, 7
- Glutathione metabolism: 6, 4
- Starch and sucrose metabolism: 6, 8
- Biotin metabolism: 6, 6
- Fructose and mannose metabolism: 6, 7
- Chlorocyclohexane and chlorobenzene degradation: 6, 3
- Glycerolipid metabolism: 6, 9
- Glucosinolate biosynthesis: 6, 1
- Aminobenzoate degradation: 5, 6
- Sulfur metabolism: 5, 6
- Pentose and glucuronate interconversions: 5, 6
- beta-Alanine metabolism: 5, 6
- Chloroalkane and chloroalkene degradation: 5, 8
- Tyrosine metabolism: 4, 4
- Phenylpropanoid biosynthesis: 4, 3
- Citrate cycle (TCA cycle): 4, 6
- Nitrogen metabolism: 4, 10
- Fatty Acid Degradation: 4, 6
- D-Glutamine and D-glutamate metabolism: 3, 3
- D-Alanine metabolism: 3, 4
- Nitrotoluene degradation: 3, 1
- Carbon fixation in photosynthetic organisms: 3, 5
- Cyanoamino acid metabolism: 3, 2
- Ascorbate and aldarate metabolism: 3, 4
- Butanoate metabolism: 3, 2
- Xylene degradation: 3, 2
- Tryptophan metabolism: 3, 3
- Ether lipid metabolism: 3, 3
- molybdenum cofactor biosynthesis: 2, 3
- Caprolactam degradation: 2, 3
- Propanoate metabolism: 2, 3
- Taurine and hypotaurine metabolism: 2, 2
- Aminoacyl-tRNA biosynthesis: 2, 4
- Limonene and pinene degradation: 2, 4
- Butirosin and neomycin biosynthesis: 2, 4
- Fluorobenzoate degradation: 2, 2
- Toluene degradation: 2, 2
- Naphthalene degradation: 2, 1
- D-Arginine and D-ornithine metabolism: 2, 1
- Styrene degradation: 2, 2
- Arachidonic acid metabolism: 2, 1
- pyoverdine I biosynthesis: 2, 0
- archaetidylserine and archaetidylethanolamine biosynthesis: 2, 0
- Kdo transfer to lipid IVA III (Chlamydia): 1, 3
- ribose phosphorylation: 1, 1
- Biosynthesis of ansamycins: 1, 2
- Synthesis and degradation of ketone bodies: 1, 1
- Biosynthesis of unsaturated fatty acids: 1, 3
- acetyl-CoA fermentation to butanoate II: 1, 1
- Fatty acid elongation: 1, 1
- S-methyl-5'-thioadenosine degradation III: 1, 1
- N-Glycan biosynthesis: 1, 3
- glycerol degradation V: 1, 1
- Lysine degradation: 1, 1
- fatty acid beta-oxidation II (peroxisome): 1, 2
- Sphingolipid metabolism: 1, 1
- Steroid hormone biosynthesis: 1, 1
- Biosynthesis of type II polyketide backbone: 1, 1
- Steroid degradation: 1, 1
- pyruvate fermentation to acetate and lactate I: 1, 2
- superpathway of cytosolic glycolysis (plants), pyruvate dehydrogenase and TCA cycle: 1, 2
- C5-Branched dibasic acid metabolism: 1, 2
- superpathway of (Kdo)2-lipid A biosynthesis: 1, 1
- Phosphonate and phosphinate metabolism: 1, 1
- Streptomycin biosynthesis: 1, 1
- enterobacterial common antigen biosynthesis: 1, 1
- L-lysine biosynthesis I: 1, 0
- thiosulfate oxidation II (via tetrathionate): 1, 0
- nitrate reduction V (assimilatory): 1, 0
- nitrate reduction I (denitrification): 1, 0
- nitrite-dependent anaerobic methane oxidation: 1, 0
- L-methionine biosynthesis IV (archaea): 1, 0
- iron reduction and absorption: 1, 0

Biomass reaction Biomass Reaction: 0.4 Protein biosynthesis + 0.15 RNA transcription + 0.05 DNA replication + 0.05 Lipid + 0.2 Cofactor Pool + 20 H2O + 20 ATP => Biomass + 20 ADP + 20 Phosphate